Pathway: Metabolic pathways - Oceanicaulis alexandrii (part 6 of 6)
KEGG pathway oax01100
Organism: Oceanicaulis alexandrii (Prokaryotes > Bacteria > Alphaproteobacteria > Oceanicaulis)
Derived from the reference map by orthology, which does not show that the pathway is active here.
Only part of this genome's gene assignments is listed here.

Further reactions:
- Nicotinate D-ribonucleotide <=> Deamino-NAD+. Deamino-NAD+ + H2O <=> AMP + Nicotinate D-ribonucleotide (R03004, EC 3.6.1.22, 3.6.1.9). Catalysed by NAD+ diphosphatase: nudC (ABWI01_05610); nucleoside triphosphate diphosphatase: mazG.
- Nicotinate D-ribonucleotide <=> Nicotinate D-ribonucleoside. Nicotinate D-ribonucleotide + H2O <=> Nicotinate D-ribonucleoside + Orthophosphate (R03346, EC 3.1.3.5). Catalysed by 5'/3'-nucleotidase: surE.
- NAD+ <=> NADP+. ATP + NAD+ <=> ADP + NADP+ (R00104, EC 2.7.1.23). Catalysed by NAD+ kinase: ABWI01_14355.
- NAD+ <=> Nicotinamide. NAD+ + Histone N6-acetyl-L-lysine + H2O <=> Nicotinamide + Histone-L-lysine + O-Acetyl-ADP-ribose + H+ (R10633, EC 2.3.1.286). Catalysed by NAD-dependent protein deacetylase/lipoamidase: ABWI01_09200.
- NAD+ <=> Nicotinamide. NAD+ + Protein N6-acetyl-L-lysine + H2O <=> Nicotinamide + Protein lysine + O-Acetyl-ADP-ribose + H+ (R10634, EC 2.3.1.286). Catalysed by NAD-dependent protein deacetylase/lipoamidase: ABWI01_09200.
- NAD+ <=> NADP+. NADPH + NAD+ + H+ <=> NADP+ + NADH + H+ (R13176, EC 7.1.1.1). Catalysed by proton-translocating NAD(P)+ transhydrogenase subunit alpha: ABWI01_10590, ABWI01_10595; proton-translocating NAD(P)+ transhydrogenase subunit beta: ABWI01_10585.
- dGDP <=> dGMP. ATP + dGMP <=> ADP + dGDP (R02090, EC 2.7.4.8). Catalysed by guanylate kinase: gmk.
- dCDP <=> dCMP. ATP + dCMP <=> ADP + dCDP (R01665, EC 2.7.4.25). Catalysed by CMP/dCMP kinase: cmk.
- 4-Methyl-2-oxopentanoate <=> L-Leucine. L-Leucine + H2O + NAD+ <=> 4-Methyl-2-oxopentanoate + Ammonia + NADH + H+ (R01088, EC 1.4.1.9). Catalysed by leucine dehydrogenase: ABWI01_03805.
- Links Enzyme N6-(lipoyl)lysine + 4-Methyl-2-oxopentanoate and [Dihydrolipoyllysine-residue (2-methylpropanoyl)transferase] S-(3-methylbutanoyl)dihydrolipoyllysine. 4-Methyl-2-oxopentanoate + Enzyme N6-(lipoyl)lysine <=> [Dihydrolipoyllysine-residue (2-methylpropanoyl)transferase] S-(3-methylbutanoyl)dihydrolipoyllysine + CO2 (R01702, EC 1.2.4.4). Catalysed by 2-oxoisovalerate dehydrogenase E1 component subunit alpha: ABWI01_12050; 2-oxoisovalerate dehydrogenase E1 component subunit beta: ABWI01_12055.
- L-Alanine <=> Pyruvate. L-Alanine + NAD+ + H2O <=> Pyruvate + Ammonia + NADH + H+ (R00396, EC 1.4.1.1). Catalysed by alanine dehydrogenase: ald (ABWI01_13830).
- L-Alanine <=> D-Alanine (R00401, EC 5.1.1.1). Catalysed by alanine racemase: alr (ABWI01_02770).
- Indole <=> L-Tryptophan. L-Serine + Indole <=> L-Tryptophan + H2O (R00674, EC 4.2.1.20). Catalysed by tryptophan synthase alpha chain: trpA; tryptophan synthase beta chain: trpB.
- Pyridoxal phosphate <=> Pyridoxamine phosphate. Pyridoxamine phosphate + H2O + Oxygen <=> Pyridoxal phosphate + Ammonia + Hydrogen peroxide (R00277, EC 1.4.3.5). Catalysed by pyridoxamine 5'-phosphate oxidase: pdxH.
- Pyridoxamine phosphate <=> Pyridoxamine. ATP + Pyridoxamine <=> ADP + Pyridoxamine phosphate (R02493, EC 2.7.1.35). Catalysed by pyridoxine kinase: ABWI01_09805.
- D-Glucono-1,5-lactone <=> beta-D-Glucose. beta-D-Glucose + NAD+ <=> D-Glucono-1,5-lactone + NADH + H+ (R01520, EC 1.1.1.47). Catalysed by glucose 1-dehydrogenase: ABWI01_10495.
- D-Glucono-1,5-lactone <=> beta-D-Glucose. beta-D-Glucose + NADP+ <=> D-Glucono-1,5-lactone + NADPH + H+ (R01521, EC 1.1.1.47). Catalysed by glucose 1-dehydrogenase: ABWI01_10495.
- O-Phospho-L-serine <=> L-Cysteine. O-Phospho-L-serine + Hydrogen sulfide <=> L-Cysteine + Orthophosphate (R07274, EC 2.5.1.47). Catalysed by cysteine synthase: ABWI01_01420, ABWI01_07440.
- dTTP <=> dTMP. dTTP + H2O <=> dTMP + Diphosphate (R11323, EC 3.6.1.9). Catalysed by nucleoside triphosphate diphosphatase: mazG.
- Thymidine <=> dTMP. dTMP + H2O <=> Thymidine + Orthophosphate (R01569, EC 3.1.3.5, 3.1.3.89). Catalysed by 5'/3'-nucleotidase: surE; 5'-nucleotidase: ABWI01_04540.
- Pimeloyl-CoA <=> 6-Carboxyhex-2-enoyl-CoA. Pimeloyl-CoA + NAD+ <=> 6-Carboxyhex-2-enoyl-CoA + NADH + H+ (R05311, EC 1.3.1.62). Catalysed by pimeloyl-CoA dehydrogenase large subunit: ABWI01_07790.
- 3-Hydroxypimeloyl-CoA <=> 3-Oxopimeloyl-CoA. 3-Hydroxypimeloyl-CoA + NAD+ <=> 3-Oxopimeloyl-CoA + NADH + H+ (R05305, EC 1.1.1.35). Catalysed by 3-hydroxyacyl-CoA dehydrogenase / enoyl-CoA hydratase / 3-hydroxybutyryl-CoA epimerase: ABWI01_12455; 3-hydroxyacyl-CoA dehydrogenase: ABWI01_07805.
- 3-Oxopimeloyl-CoA <=> Glutaryl-CoA. 3-Oxopimeloyl-CoA + CoA <=> Glutaryl-CoA + Acetyl-CoA (R05586, EC 2.3.1.16). Catalysed by acetyl-CoA acyltransferase: ABWI01_05900.
- Biotin <=> Biotinyl-5'-AMP. ATP + Biotin <=> Diphosphate + Biotinyl-5'-AMP (R01074, EC 6.3.4.15). Catalysed by BirA family transcriptional regulator, biotin operon repressor / biotin---[acetyl-CoA-carboxylase] ligase: ABWI01_00830.
- Biotinyl-5'-AMP <=> Holo-[carboxylase]. Biotinyl-5'-AMP + Apo-[carboxylase] <=> AMP + Holo-[carboxylase] (R05145, EC 6.3.4.15). Catalysed by BirA family transcriptional regulator, biotin operon repressor / biotin---[acetyl-CoA-carboxylase] ligase: ABWI01_00830.
- HCO3- <=> CO2. HCO3- + H+ <=> CO2 + H2O (R10092, EC 4.2.1.1). Catalysed by carbonic anhydrase: ABWI01_04930.
- Tetrahydrobiopterin <=> 4a-Hydroxytetrahydrobiopterin. L-Phenylalanine + Tetrahydrobiopterin + Oxygen <=> L-Tyrosine + 4a-Hydroxytetrahydrobiopterin (R07211, EC 1.14.16.1). Catalysed by phenylalanine-4-hydroxylase: ABWI01_09655.
- 4a-Hydroxytetrahydrobiopterin <=> Dihydrobiopterin. 4a-Hydroxytetrahydrobiopterin <=> Dihydrobiopterin + H2O (R04734, EC 4.2.1.96). Catalysed by 4a-hydroxytetrahydrobiopterin dehydratase: ABWI01_08340.
- Tetrahydrobiopterin <=> 7,8-Dihydrobiopterin. Tetrahydrobiopterin + NADP+ <=> 7,8-Dihydrobiopterin + NADPH + H+ (R11765, EC 1.5.1.3). Catalysed by dihydrofolate reductase: ABWI01_13015.
- Galactosylceramide <=> Sulfatide. Sulfatide + H2O <=> Galactosylceramide + Sulfate (R04856, EC 3.1.6.1). Catalysed by arylsulfatase: ABWI01_10715.
- Reduced FMN <=> Prenylated FMNH2. Dimethylallyl phosphate + Reduced FMN <=> Prenylated FMNH2 + Orthophosphate (R11225, EC 2.5.1.129). Catalysed by flavin prenyltransferase: ABWI01_10510.
- S-(Hydroxymethyl)glutathione <=> S-Formylglutathione. S-(Hydroxymethyl)glutathione + NAD+ <=> S-Formylglutathione + NADH + H+ (R06983, EC 1.1.1.284). Catalysed by S-(hydroxymethyl)glutathione dehydrogenase / alcohol dehydrogenase: ABWI01_11050.
- S-Formylglutathione <=> Formate. S-Formylglutathione + H2O <=> Formate + Glutathione (R00527, EC 3.1.2.12). Catalysed by S-formylglutathione hydrolase: fghA (ABWI01_11040).
- 5-Oxoproline <=> L-Glutamate. ATP + 5-Oxoproline + 2 H2O <=> ADP + Orthophosphate + L-Glutamate (R00251, EC 3.5.2.9). Catalysed by 5-oxoprolinase (ATP-hydrolysing): ABWI01_12755.
- Propanoate <=> Propanoyl-CoA. ATP + Propanoate + CoA <=> AMP + Diphosphate + Propanoyl-CoA (R00925, EC 6.2.1.1). Catalysed by acetyl-CoA synthetase: acs.
- Propanoate <=> Propanoyl phosphate. ATP + Propanoate <=> ADP + Propanoyl phosphate (R01353, EC 2.7.2.1). Catalysed by acetate kinase: ABWI01_11560.
- myo-Inositol 4-phosphate <=> myo-Inositol. myo-Inositol 4-phosphate + H2O <=> myo-Inositol + Orthophosphate (R01186, EC 3.1.3.25). Catalysed by myo-inositol-1(or 4)-monophosphatase: ABWI01_05010, ABWI01_10450.
- Agmatine <=> N-Carbamoylputrescine. Agmatine + H2O <=> N-Carbamoylputrescine + Ammonia (R01416, EC 3.5.3.12). Catalysed by agmatine deiminase: ABWI01_06255.
- N-Carbamoylputrescine <=> Putrescine. N-Carbamoylputrescine + H2O <=> Putrescine + CO2 + Ammonia (R01152, EC 3.5.1.53). Catalysed by N-carbamoylputrescine amidase: aguB (ABWI01_06245).
- 3,4-Dihydroxymandelaldehyde <=> 3,4-Dihydroxyphenylethyleneglycol. 3,4-Dihydroxyphenylethyleneglycol + NAD+ <=> 3,4-Dihydroxymandelaldehyde + NADH + H+ (R04880, EC 1.1.1.1). Catalysed by S-(hydroxymethyl)glutathione dehydrogenase / alcohol dehydrogenase: ABWI01_11050.
- Creatinine <=> Creatine. Creatinine + H2O <=> Creatine (R01884, EC 3.5.2.10). Catalysed by creatinine amidohydrolase: ABWI01_08195.
- L-Glutamate 5-semialdehyde <=> L-Glutamate. L-Glutamate 5-semialdehyde + NAD+ + H2O <=> L-Glutamate + NADH + H+ (R00245, EC 1.2.1.88). Catalysed by RHH-type transcriptional regulator, proline utilization regulon repressor / proline dehydrogenase / delta 1-pyrroline-5-carboxylate dehydrogenase: putA.
- 3'-Phosphoadenylyl sulfate <=> Adenylyl sulfate. 3'-Phosphoadenylyl sulfate + H2O <=> Adenylyl sulfate + Orthophosphate (R00508, EC 3.1.3.7). Catalysed by 3'(2'), 5'-bisphosphate nucleotidase: cysQ (ABWI01_10880).
- sn-Glycerol 3-phosphate <=> Glycerone phosphate. sn-Glycerol 3-phosphate + NAD+ <=> Glycerone phosphate + NADH + H+ (R00842, EC 1.1.1.94). Catalysed by glycerol-3-phosphate dehydrogenase (NAD(P)+): ABWI01_08210.
- sn-Glycerol 3-phosphate <=> Glycerone phosphate. sn-Glycerol 3-phosphate + NADP+ <=> Glycerone phosphate + NADPH + H+ (R00844, EC 1.1.1.94). Catalysed by glycerol-3-phosphate dehydrogenase (NAD(P)+): ABWI01_08210.
- sn-Glycerol 3-phosphate <=> Glycerol. ATP + Glycerol <=> ADP + sn-Glycerol 3-phosphate (R00847, EC 2.7.1.30). Catalysed by glycerol kinase: glpK (ABWI01_06955).
- sn-Glycerol 3-phosphate <=> 1-Acyl-sn-glycerol 3-phosphate. Acyl phosphate + sn-Glycerol 3-phosphate <=> 1-Acyl-sn-glycerol 3-phosphate + Orthophosphate (R12241, EC 2.3.1.275). Catalysed by acyl phosphate:glycerol-3-phosphate acyltransferase: plsY (ABWI01_02240).
- Phytic acid <=> D-myo-Inositol 1,2,4,5,6-pentakisphosphate. Phytic acid + H2O <=> D-myo-Inositol 1,2,4,5,6-pentakisphosphate + Orthophosphate (R03371, EC 3.1.3.8). Catalysed by 3-phytase: ABWI01_11585.
- CDP-diacylglycerol <=> Phosphatidylglycerophosphate. CDP-diacylglycerol + sn-Glycerol 3-phosphate <=> CMP + Phosphatidylglycerophosphate (R01801, EC 2.7.8.5). Catalysed by CDP-diacylglycerol---glycerol-3-phosphate 3-phosphatidyltransferase: pgsA (ABWI01_00175).
- D-Glucose 6-phosphate <=> D-Fructose 6-phosphate (R00771, EC 5.3.1.9). Catalysed by glucose-6-phosphate isomerase: pgi.
- Glutathione <=> Cys-Gly. Glutathione + H2O <=> Cys-Gly + L-Glutamate (R00494, EC 3.4.19.13). Catalysed by gamma-glutamyltranspeptidase / glutathione hydrolase: ABWI01_05980, ggt (ABWI01_14280).
- Cys-Gly <=> Glycine + L-Cysteine. Cys-Gly + H2O <=> L-Cysteine + Glycine (R00899, EC 3.4.11.1). Catalysed by leucyl aminopeptidase: ABWI01_02645, ABWI01_05705.
- Glutathione <=> (5-L-Glutamyl)-L-amino acid. Glutathione + L-Amino acid <=> Cys-Gly + (5-L-Glutamyl)-L-amino acid (R01262, EC 2.3.2.2). Catalysed by gamma-glutamyltranspeptidase / glutathione hydrolase: ABWI01_05980, ggt.
- Glutathione <=> R-S-Glutathione. RX + Glutathione <=> Halide + R-S-Glutathione (R03522, EC 2.5.1.18). Catalysed by glutathione S-transferase: gstA (ABWI01_01880), ABWI01_03225, ABWI01_04585, ABWI01_08180, ABWI01_08355, ABWI01_12375, ABWI01_13195.
- R-S-Glutathione <=> R-S-Cysteinylglycine. R-S-Glutathione + H2O <=> R-S-Cysteinylglycine + L-Glutamate (R03916, EC 2.3.2.2). Catalysed by gamma-glutamyltranspeptidase / glutathione hydrolase: ABWI01_05980, ggt.
- R-S-Cysteinylglycine <=> S-Substituted L-cysteine. R-S-Cysteinylglycine + H2O <=> S-Substituted L-cysteine + Glycine (R04951, EC 3.4.11.1). Catalysed by leucyl aminopeptidase: ABWI01_02645, ABWI01_05705.
- Glutathione disulfide <=> Glutathione. 2 Glutathione + NADP+ <=> Glutathione disulfide + NADPH + H+ (R00115, EC 1.8.1.7). Catalysed by glutathione reductase (NADPH): ABWI01_08270, gor (ABWI01_13635).
- Glutathione disulfide <=> Glutathione. 2 Glutathione + ROOH <=> Glutathione disulfide + H2O + ROH (R12578, EC 1.11.1.27). Catalysed by glutaredoxin/glutathione-dependent peroxiredoxin: ABWI01_04795, ABWI01_06055.
- L-Fucose <=> L-Fucono-1,5-lactone. L-Fucose + NAD+ <=> L-Fucono-1,5-lactone + NADH + H+ (R08926, EC 1.1.1.122). Catalysed by D-threo-aldose 1-dehydrogenase: ABWI01_11110.
- Nitroalkane <=> Nitrite. Ethylnitronate + Oxygen + Reduced FMN <=> Acetaldehyde + Nitrite + FMN + H2O (R00025, EC 1.13.12.16). Catalysed by nitronate monooxygenase: ABWI01_07890, ABWI01_13815.
- Peptide <=> L-Proline. Peptide + H2O <=> L-Proline + Peptide (R00135, EC 3.4.11.5). Catalysed by proline iminopeptidase: ABWI01_03110, pip (ABWI01_13080).
- L-Asparagine <=> L-Aspartate. L-Asparagine + H2O <=> L-Aspartate + Ammonia (R00485, EC 3.5.1.1). Catalysed by L-asparaginase / beta-aspartyl-peptidase: ABWI01_02975, ABWI01_09075.
- ITP <=> IMP. ITP + H2O <=> IMP + Diphosphate (R00720, EC 3.6.1.66). Catalysed by XTP/dITP diphosphohydrolase: rdgB; nucleoside triphosphate diphosphatase: mazG.
- ITP <=> IDP. ATP + IDP <=> ADP + ITP (R00722, EC 2.7.4.6). Catalysed by nucleoside-diphosphate kinase: ndk.
- Ethanol <=> Acetaldehyde. Ethanol + NADP+ <=> Acetaldehyde + NADPH + H+ (R00746, EC 1.1.1.2). Catalysed by alcohol dehydrogenase (NADP+): ABWI01_03850.
- Ethanol <=> Acetaldehyde. Ethanol + NAD+ <=> Acetaldehyde + NADH + H+ (R00754, EC 1.1.1.1). Catalysed by S-(hydroxymethyl)glutathione dehydrogenase / alcohol dehydrogenase: ABWI01_11050.
- Acyl-[acyl-carrier protein] <=> trans-2,3-Dehydroacyl-[acyl-carrier protein]. Acyl-[acyl-carrier protein] + NADP+ <=> trans-2,3-Dehydroacyl-[acyl-carrier protein] + NADPH + H+ (R01404, EC 1.3.1.10). Catalysed by enoyl-[acyl-carrier protein] reductase I: ABWI01_08610.
- Cob(I)alamin <=> Cobamide coenzyme. ATP + Cob(I)alamin <=> Triphosphate + Cobamide coenzyme (R01492, EC 2.5.1.17). Catalysed by cob(I)alamin adenosyltransferase: ABWI01_06485.
- Deoxycytidine <=> dCMP. dCMP + H2O <=> Deoxycytidine + Orthophosphate (R01664, EC 3.1.3.5, 3.1.3.89). Catalysed by 5'/3'-nucleotidase: surE; 5'-nucleotidase: ABWI01_04540.
- Pyridoxal <=> Pyridoxamine. Pyridoxamine + H2O + Oxygen <=> Pyridoxal + Ammonia + Hydrogen peroxide (R01710, EC 1.4.3.5). Catalysed by pyridoxamine 5'-phosphate oxidase: pdxH.
- Pyridoxal <=> Pyridoxine. Pyridoxine + Oxygen <=> Pyridoxal + Hydrogen peroxide (R01711, EC 1.4.3.5). Catalysed by pyridoxamine 5'-phosphate oxidase: pdxH.
- (R)-S-Lactoylglutathione <=> (R)-Lactate. (R)-S-Lactoylglutathione + H2O <=> Glutathione + (R)-Lactate (R01736, EC 3.1.2.6). Catalysed by hydroxyacylglutathione hydrolase: gloB (ABWI01_06570).
- O-Acetyl-L-homoserine <=> L-Homoserine. Acetyl-CoA + L-Homoserine <=> CoA + O-Acetyl-L-homoserine (R01776, EC 2.3.1.31). Catalysed by homoserine O-acetyltransferase/O-succinyltransferase: ABWI01_10290.
- O-Acetyl-L-homoserine <=> L-Homocysteine. O-Acetyl-L-homoserine + Thiosulfate + Thioredoxin + H+ <=> L-Homocysteine + Sulfite + Thioredoxin disulfide + Acetate (R02026). Catalysed by cystathionine gamma-synthase: ABWI01_01695, ABWI01_10295.
- Nicotinamide-beta-riboside <=> Nicotinamide D-ribonucleotide. Nicotinamide D-ribonucleotide + H2O <=> Nicotinamide-beta-riboside + Orthophosphate (R02323, EC 3.1.3.5). Catalysed by 5'/3'-nucleotidase: surE.
- Nicotinamide D-ribonucleotide <=> NAD+. NAD+ + H2O <=> AMP + Nicotinamide D-ribonucleotide (R00103, EC 3.6.1.22, 3.6.1.9). Catalysed by NAD+ diphosphatase: nudC; nucleoside triphosphate diphosphatase: mazG.
- Nicotinamide D-ribonucleotide <=> NAD+. ATP + Nicotinamide D-ribonucleotide <=> Diphosphate + NAD+ (R00137, EC 2.7.7.18). Catalysed by nicotinate-nucleotide adenylyltransferase: ABWI01_09995.
- Nicotinamide D-ribonucleotide <=> Nicotinate D-ribonucleotide. Nicotinamide D-ribonucleotide + H2O <=> Nicotinate D-ribonucleotide + Ammonia (R02322, EC 3.5.1.42). Catalysed by nicotinamide-nucleotide amidase: ABWI01_01160.
- Deoxyuridine <=> dUMP. dUMP + H2O <=> Deoxyuridine + Orthophosphate (R02102, EC 3.1.3.5, 3.1.3.89). Catalysed by 5'/3'-nucleotidase: surE; 5'-nucleotidase: ABWI01_04540.
- (R)-S-Lactoylglutathione <=> Methylglyoxal. (R)-S-Lactoylglutathione <=> Glutathione + Methylglyoxal (R02530, EC 4.4.1.5). Catalysed by lactoylglutathione lyase: ABWI01_08395.
- beta-D-Fructose 6-phosphate <=> alpha-D-Glucose 6-phosphate. alpha-D-Glucose 6-phosphate <=> beta-D-Fructose 6-phosphate (R02740, EC 5.3.1.9). Catalysed by glucose-6-phosphate isomerase: pgi.
- 3-Oxoacyl-[acyl-carrier protein] <=> (3R)-3-Hydroxyacyl-[acyl-carrier protein]. (3R)-3-Hydroxyacyl-[acyl-carrier protein] + NADP+ <=> 3-Oxoacyl-[acyl-carrier protein] + NADPH + H+ (R02767, EC 1.1.1.100). Catalysed by 3-oxoacyl-[acyl-carrier protein] reductase: fabG, ABWI01_06355.
- (3R)-3-Hydroxyacyl-[acyl-carrier protein] <=> trans-2,3-Dehydroacyl-[acyl-carrier protein]. (3R)-3-Hydroxyacyl-[acyl-carrier protein] <=> trans-2,3-Dehydroacyl-[acyl-carrier protein] + H2O (R10208, EC 4.2.1.59). Catalysed by 3-hydroxyacyl-[acyl-carrier protein] dehydratase / trans-2-decenoyl-[acyl-carrier protein] isomerase: fabA; 3-hydroxyacyl-[acyl-carrier-protein] dehydratase: fabZ.
- UDP-N-acetylmuramoyl-L-alanyl-gamma-D-glutamyl-L-lysine <=> UDPMurNAc(oyl-L-Ala-D-gamma-Glu-L-Lys-D-Ala-D-Ala). ATP + UDP-N-acetylmuramoyl-L-alanyl-gamma-D-glutamyl-L-lysine + D-Alanyl-D-alanine <=> ADP + Orthophosphate + UDPMurNAc(oyl-L-Ala-D-gamma-Glu-L-Lys-D-Ala-D-Ala) (R04573, EC 6.3.2.10). Catalysed by UDP-N-acetylmuramoyl-tripeptide--D-alanyl-D-alanine ligase: murF.
- UDPMurNAc(oyl-L-Ala-D-gamma-Glu-L-Lys-D-Ala-D-Ala) <=> MurAc(oyl-L-Ala-D-gamma-Glu-L-Lys-D-Ala-D-Ala)-diphospho-undecaprenol. UDPMurNAc(oyl-L-Ala-D-gamma-Glu-L-Lys-D-Ala-D-Ala) + di-trans,poly-cis-Undecaprenyl phosphate <=> UMP + MurAc(oyl-L-Ala-D-gamma-Glu-L-Lys-D-Ala-D-Ala)-diphospho-undecaprenol (R05629, EC 2.7.8.13). Catalysed by phospho-N-acetylmuramoyl-pentapeptide-transferase: mraY.
- MurAc(oyl-L-Ala-D-gamma-Glu-L-Lys-D-Ala-D-Ala)-diphospho-undecaprenol <=> Undecaprenyl-diphospho-N-acetylmuramoyl-(N-acetylglucosamine)-L-alanyl-gamma-D-glutamyl-L-lysyl-D-alanyl-D-alanine. MurAc(oyl-L-Ala-D-gamma-Glu-L-Lys-D-Ala-D-Ala)-diphospho-undecaprenol + UDP-N-acetyl-alpha-D-glucosamine <=> Undecaprenyl-diphospho-N-acetylmuramoyl-(N-acetylglucosamine)-L-alanyl-gamma-D-glutamyl-L-lysyl-D-alanyl-D-alanine + UDP (R05662, EC 2.4.1.227). Catalysed by UDP-N-acetylglucosamine--N-acetylmuramyl-(pentapeptide) pyrophosphoryl-undecaprenol N-acetylglucosamine transferase: murG.
- XTP <=> Xanthosine 5'-phosphate. XTP + H2O <=> Xanthosine 5'-phosphate + Diphosphate (R02720, EC 3.6.1.66). Catalysed by XTP/dITP diphosphohydrolase: rdgB.
- Pantetheine <=> Pantetheine 4'-phosphate. ATP + Pantetheine <=> ADP + Pantetheine 4'-phosphate (R02971, EC 2.7.1.33). Catalysed by type III pantothenate kinase: ABWI01_00835.
- UDP-N-acetylmuramoyl-L-alanine <=> UDP-N-acetylmuramate. ATP + UDP-N-acetylmuramate + L-Alanine <=> ADP + Orthophosphate + UDP-N-acetylmuramoyl-L-alanine (R03193, EC 6.3.2.8). Catalysed by UDP-N-acetylmuramate--alanine ligase: murC (ABWI01_12835).
- O-Acetyl-L-homoserine <=> L-Cystathionine. O-Acetyl-L-homoserine + L-Cysteine <=> L-Cystathionine + Acetate (R03217, EC 2.5.1.48). Catalysed by cystathionine gamma-synthase: ABWI01_01695, ABWI01_10295.
- 2-Carboxy-2,5-dihydro-5-oxofuran-2-acetate <=> 3-Carboxy-cis,cis-muconate (R03307, EC 5.5.1.2). Catalysed by 3-carboxy-cis,cis-muconate cycloisomerase: ABWI01_10095.
- 2',3'-Cyclic AMP <=> 3'-AMP. 2',3'-Cyclic AMP + H2O <=> 3'-AMP (R03537, EC 3.1.4.16). Catalysed by 2',3'-cyclic-nucleotide 2'-phosphodiesterase: ABWI01_11035.
- 3'-AMP <=> Adenosine. 3'-AMP + H2O <=> Adenosine + Orthophosphate (R01562, EC 3.1.3.6). Catalysed by 5'/3'-nucleotidase: surE.
- 2',3'-Cyclic UMP <=> 3'-UMP. 2',3'-Cyclic UMP + H2O <=> 3'-UMP (R03538, EC 3.1.4.16). Catalysed by 2',3'-cyclic-nucleotide 2'-phosphodiesterase: ABWI01_11035.
- 3'-UMP <=> Uridine. 3'-UMP + H2O <=> Uridine + Orthophosphate (R01877, EC 3.1.3.6). Catalysed by 5'/3'-nucleotidase: surE.
- Carbamate <=> Carbamoyl phosphate. ATP + Carbamate <=> ADP + Carbamoyl phosphate (R01395, EC 6.3.5.5). Catalysed by carbamoyl-phosphate synthase large subunit: carB; carbamoyl-phosphate synthase small subunit: carA.
- L-Selenocysteine <=> L-Alanine + Hydrogen selenide. L-Selenocysteine + Reduced acceptor <=> Hydrogen selenide + L-Alanine + Acceptor (R03599, EC 4.4.1.16). Catalysed by cysteine desulfurase / selenocysteine lyase: ABWI01_00450.
- Hydrogen selenide <=> Selenophosphoric acid. ATP + Hydrogen selenide + H2O <=> AMP + Selenophosphoric acid + Orthophosphate (R03595, EC 2.7.9.3). Catalysed by selenide, water dikinase: selD (ABWI01_02040).
- Phylloquinone <=> Phylloquinol. Phylloquinone + NADH + H+ <=> Phylloquinol + NAD+ (R03816, EC 1.6.5.2). Catalysed by NAD(P)H dehydrogenase (quinone): ABWI01_05615; NAD(P)H dehydrogenase (quinone): ABWI01_07640.
- Glutaminyl-tRNA <=> L-Glutamyl-tRNA(Gln). Glutaminyl-tRNA + L-Glutamate + Orthophosphate + ADP <=> L-Glutamyl-tRNA(Gln) + L-Glutamine + ATP + H2O (R03905, EC 6.3.5.7). Catalysed by aspartyl-tRNA(Asn)/glutamyl-tRNA(Gln) amidotransferase subunit A: gatA (ABWI01_02200); aspartyl-tRNA(Asn)/glutamyl-tRNA(Gln) amidotransferase subunit B: gatB (ABWI01_02185); aspartyl-tRNA(Asn)/glutamyl-tRNA(Gln) amidotransferase subunit C: gatC (ABWI01_02205).
- 2',3'-Cyclic CMP <=> 3'-CMP. 2',3'-Cyclic CMP + H2O <=> 3'-CMP (R03929, EC 3.1.4.16). Catalysed by 2',3'-cyclic-nucleotide 2'-phosphodiesterase: ABWI01_11035.
- 3'-CMP <=> Cytidine. 3'-CMP + H2O <=> Cytidine + Orthophosphate (R02370, EC 3.1.3.6). Catalysed by 5'/3'-nucleotidase: surE.
- 3-Hydroxyisovaleryl-CoA <=> 3-Methylcrotonyl-CoA. 3-Hydroxyisovaleryl-CoA <=> 3-Methylcrotonyl-CoA + H2O (R04137, EC 4.2.1.17). Catalysed by enoyl-CoA hydratase: ABWI01_09370; 3-hydroxyacyl-CoA dehydrogenase / enoyl-CoA hydratase / 3-hydroxybutyryl-CoA epimerase: ABWI01_12455.
- (2S,3S)-3-Hydroxy-2-methylbutanoyl-CoA <=> 2-Methylacetoacetyl-CoA. (2S,3S)-3-Hydroxy-2-methylbutanoyl-CoA + NAD+ <=> 2-Methylacetoacetyl-CoA + NADH + H+ (R04203, EC 1.1.1.35). Catalysed by 3-hydroxyacyl-CoA dehydrogenase / enoyl-CoA hydratase / 3-hydroxybutyryl-CoA epimerase: ABWI01_12455.
- (2S,3S)-3-Hydroxy-2-methylbutanoyl-CoA <=> 2-Methylbut-2-enoyl-CoA. (2S,3S)-3-Hydroxy-2-methylbutanoyl-CoA <=> 2-Methylbut-2-enoyl-CoA + H2O (R04204, EC 4.2.1.17). Catalysed by enoyl-CoA hydratase: ABWI01_09370; 3-hydroxyacyl-CoA dehydrogenase / enoyl-CoA hydratase / 3-hydroxybutyryl-CoA epimerase: ABWI01_12455.
- 2-Methylbut-2-enoyl-CoA <=> (S)-2-Methylbutanoyl-CoA. (S)-2-Methylbutanoyl-CoA + Acceptor <=> 2-Methylbut-2-enoyl-CoA + Reduced acceptor (R03172, EC 1.3.8.7). Catalysed by acyl-CoA dehydrogenase: ABWI01_05115, ABWI01_08595.
- Phenylpropanoate <=> cis-3-(Carboxy-ethyl)-3,5-cyclo-hexadiene-1,2-diol. Phenylpropanoate + Oxygen + NADH + H+ <=> cis-3-(Carboxy-ethyl)-3,5-cyclo-hexadiene-1,2-diol + NAD+ (R06782, EC 1.14.12.19). Catalysed by 3-phenylpropionate/trans-cinnamate dioxygenase ferredoxin reductase component: ABWI01_07110.
- L-Selenocysteine <=> L-Selenocystathionine. O-Phosphorylhomoserine + L-Selenocysteine <=> L-Selenocystathionine + Orthophosphate (R04944, EC 2.5.1.48). Catalysed by cystathionine gamma-synthase: ABWI01_01695, ABWI01_10295.
- L-Selenocystathionine <=> Selenohomocysteine. L-Selenocystathionine + H2O <=> Selenohomocysteine + Ammonia + Pyruvate (R04941, EC 4.4.1.13). Catalysed by cysteine-S-conjugate beta-lyase: metC.
- Selenohomocysteine <=> L-Selenomethionine. Selenohomocysteine + 5-Methyltetrahydropteroyltri-L-glutamate <=> L-Selenomethionine + Tetrahydropteroyltri-L-glutamate (R09365, EC 2.1.1.13). Catalysed by 5-methyltetrahydrofolate--homocysteine methyltransferase: metH.
- L-Selenomethionine <=> Methaneselenol. L-Selenomethionine + H2O <=> Methaneselenol + Ammonia + 2-Oxobutanoate (R04770, EC 4.4.1.11). Catalysed by methionine-gamma-lyase: ABWI01_10360, ABWI01_14250.
- L-Selenomethionine <=> Selenomethionyl-tRNA(Met). ATP + L-Selenomethionine + tRNA(Met) <=> AMP + Diphosphate + Selenomethionyl-tRNA(Met) (R04773, EC 6.1.1.10). Catalysed by methionyl-tRNA synthetase: metG (ABWI01_14415).
- L-Selenocysteine <=> L-Selenocystathionine. O-Succinyl-L-homoserine + L-Selenocysteine <=> L-Selenocystathionine + Succinate (R04946, EC 2.5.1.48). Catalysed by cystathionine gamma-synthase: ABWI01_01695, ABWI01_10295.
- 2',3'-Cyclic GMP <=> Guanosine 3'-phosphate. 2',3'-Cyclic GMP + H2O <=> Guanosine 3'-phosphate (R05135, EC 3.1.4.16). Catalysed by 2',3'-cyclic-nucleotide 2'-phosphodiesterase: ABWI01_11035.
- Guanosine 3'-phosphate <=> Guanosine. Guanosine 3'-phosphate + H2O <=> Guanosine + Orthophosphate (R02148, EC 3.1.3.6). Catalysed by 5'/3'-nucleotidase: surE.
- trans-3-Chloroallyl aldehyde <=> trans-3-Chloro-2-propene-1-ol. trans-3-Chloro-2-propene-1-ol + NAD+ <=> trans-3-Chloroallyl aldehyde + NADH + H+ (R05233, EC 1.1.1.1). Catalysed by S-(hydroxymethyl)glutathione dehydrogenase / alcohol dehydrogenase: ABWI01_11050.
- cis-3-Chloroallyl aldehyde <=> cis-3-Chloro-2-propene-1-ol. cis-3-Chloro-2-propene-1-ol + NAD+ <=> cis-3-Chloroallyl aldehyde + NADH + H+ (R05234, EC 1.1.1.1). Catalysed by S-(hydroxymethyl)glutathione dehydrogenase / alcohol dehydrogenase: ABWI01_11050.
- cis-2-Chloro-4-carboxymethylenebut-2-en-1,4-olide <=> 2-Chloromaleylacetate. cis-2-Chloro-4-carboxymethylenebut-2-en-1,4-olide + H2O <=> 2-Chloromaleylacetate (R05511, EC 3.1.1.45). Catalysed by carboxymethylenebutenolidase: ABWI01_08915.
- L-Allothreonine <=> Glycine. L-Allothreonine <=> Glycine + Acetaldehyde (R06171, EC 4.1.2.48). Catalysed by threonine aldolase: ABWI01_05365.
- 4-Fluoromuconolactone <=> 2-Maleylacetate. 4-Fluoromuconolactone + H2O <=> 2-Maleylacetate + Hydrofluoric acid (R08121, EC 3.1.1.45). Catalysed by carboxymethylenebutenolidase: ABWI01_08915.
- (S)-2-Aminobutanoate <=> 2-Oxobutanoate. (S)-2-Aminobutanoate + 2-Oxoglutarate <=> 2-Oxobutanoate + L-Glutamate (R10991, EC 2.6.1.42). Catalysed by branched-chain amino acid aminotransferase: ABWI01_05780, ABWI01_10210.
- (S)-2-Aminobutanoate <=> gamma-L-Glutamyl-L-2-aminobutyrate. ATP + L-Glutamate + (S)-2-Aminobutanoate <=> ADP + Orthophosphate + gamma-L-Glutamyl-L-2-aminobutyrate (R10993, EC 6.3.2.2). Catalysed by glutamate---cysteine ligase: ABWI01_04905.
- gamma-L-Glutamyl-L-2-aminobutyrate <=> Ophthalmate. ATP + gamma-L-Glutamyl-L-2-aminobutyrate + Glycine <=> ADP + Orthophosphate + Ophthalmate (R10994, EC 6.3.2.3). Catalysed by glutathione synthase: gshB.
- H. pylori KDO2-lipid IVA <=> Stearoyl-KDO2-lipid IVA. Octadecanoyl-[acyl-carrier protein] + H. pylori KDO2-lipid IVA <=> Stearoyl-KDO2-lipid IVA + Acyl-carrier protein (R12193, EC 2.3.1.-). Catalysed by Kdo2-lipid IVA lauroyltransferase/acyltransferase: ABWI01_05050.
- Acyl-[acyl-carrier protein] <=> Acyl phosphate. Acyl-[acyl-carrier protein] + Orthophosphate <=> Acyl phosphate + Acyl-carrier protein (R12240, EC 2.3.1.274). Catalysed by phosphate acyltransferase: plsX (ABWI01_01595).
- UDP-N-acetylmuramoyl-L-alanine <=> UDP-N-acetyl-alpha-D-muramoyl-L-alanyl-L-glutamate. ATP + UDP-N-acetylmuramoyl-L-alanine + L-Glutamate <=> ADP + Orthophosphate + UDP-N-acetyl-alpha-D-muramoyl-L-alanyl-L-glutamate (R12272, EC 6.3.2.53). Catalysed by UDP-N-acetylmuramoyl-L-alanine---L-glutamate ligase: murD (ABWI01_13785).
- UDP-N-acetyl-alpha-D-muramoyl-L-alanyl-L-glutamate <=> UDP-N-acetylmuramoyl-L-alanyl-D-glutamate. ATP + UDP-N-acetyl-alpha-D-muramoyl-L-alanyl-L-glutamate + H2O <=> AMP + Diphosphate + UDP-N-acetylmuramoyl-L-alanyl-D-glutamate (R12271, EC 5.1.1.23). Catalysed by UDP-N-acetyl-alpha-D-muramoyl-L-alanyl-L-glutamate epimerase: ABWI01_13780.
- Acyl-[acyl-carrier protein] + Malonyl-[acyl-carrier protein] <=> 3-Oxoacyl-[acyl-carrier protein] + CO2 + Acyl-carrier protein (R02768, EC 2.3.1.179, 2.3.1.41). Catalysed by 3-oxoacyl-[acyl-carrier-protein] synthase I: fabB; 3-oxoacyl-[acyl-carrier-protein] synthase II: fabF.

Other genes on the map:
- ccoN (ABWI01_10275): (GenBank) cytochrome-c oxidase, cbb3-type subunit I [K00404; EC 7.1.1.9]
- ccoO (ABWI01_10270): cytochrome c oxidase cbb3-type subunit II [K00405]
- ccoP (ABWI01_10260): cytochrome c oxidase cbb3-type subunit III [K00406]
- petA (ABWI01_12250): (GenBank) ubiquinol-cytochrome c reductase iron-sulfur subunit [K00411; EC 7.1.1.8]
- cydX (ABWI01_11520): (GenBank) cytochrome bd-I oxidase subunit CydX [K00424; EC 7.1.1.7]
- ABWI01_08605: acyl-CoA desaturase [K00507; EC 1.14.19.1]
- ABWI01_04725: F0F1 ATP synthase subunit B' [K02109]
- ABWI01_04730: F0F1 ATP synthase subunit B [K02109]
- atpA (ABWI01_09940): (GenBank) F0F1 ATP synthase subunit alpha [K02111; EC 7.1.2.2, 7.2.2.1]
- atpD (ABWI01_09950): (GenBank) F0F1 ATP synthase subunit beta [K02112; EC 7.1.2.2, 7.2.2.1]
- ABWI01_04835: cytochrome c oxidase assembly protein [K02258]
- ctaD (ABWI01_04850): (GenBank) cytochrome c oxidase subunit I [K02274; EC 7.1.1.9]
- coxB (ABWI01_04855): (GenBank) cytochrome c oxidase subunit II [K02275; EC 7.1.1.9]
- ABWI01_04830: cytochrome c oxidase subunit 3 [K02276; EC 7.1.1.9]
- ABWI01_12805: penicillin-binding protein 2 [K03587; EC 3.4.16.4]
- ABWI01_00370: penicillin-binding protein 1A [K05366; EC 2.4.99.28, 3.4.16.4]
- ABWI01_04085: PBP1A family penicillin-binding protein [K05366; EC 2.4.99.28, 3.4.16.4]
- ABWI01_09500: PBP1A family penicillin-binding protein [K05366; EC 2.4.99.28, 3.4.16.4]
- pbpC (ABWI01_07845): (GenBank) penicillin-binding protein 1C [K05367; EC 2.4.99.28]
- mrdA (ABWI01_13065): (GenBank) penicillin-binding protein 2 [K05515; EC 3.4.16.4]
- ABWI01_01265: D-alanyl-D-alanine carboxypeptidase family protein [K07258; EC 3.4.16.4]
- ABWI01_02365: D-alanyl-D-alanine carboxypeptidase [K07258; EC 3.4.16.4]

Modules complete in this genome:
- Valine/isoleucine biosynthesis, pyruvate => valine / 2-oxobutanoate => isoleucine (M00019)
- Serine biosynthesis, glycerate-3P => serine (M00020)
- Cysteine biosynthesis, serine => cysteine (M00021)
- Shikimate pathway, phosphoenolpyruvate + erythrose-4P => chorismate (M00022)
- Tryptophan biosynthesis, chorismate => tryptophan (M00023)
- Tetrahydrofolate biosynthesis, GTP => THF (M00126)
- Histidine biosynthesis, PRPP => histidine (M00026)
- Ornithine biosynthesis, glutamate => ornithine (M00028)
- De novo purine biosynthesis, PRPP + glutamine => IMP (M00048)
- Adenine ribonucleotide biosynthesis, IMP => ADP,ATP (M00049)
- Guanine ribonucleotide biosynthesis, IMP => GDP,GTP (M00050)
- Pyrimidine ribonucleotide biosynthesis, UMP => UDP/UTP,CDP/CTP (M00052)
- Cytochrome c oxidase, cbb3-type (M00156)
- Deoxyribonucleotide biosynthesis, ADP/GDP/CDP/UDP => dATP/dGTP/dCTP/dUTP (M00053)
- Leucine degradation, leucine => acetoacetate + acetyl-CoA (M00036)
- beta-Oxidation, acyl-CoA synthesis (M00086)
- Cytochrome bd ubiquinol oxidase (M00153)
- Histidine degradation, histidine => N-formiminoglutamate => glutamate (M00045)
- NADH:quinone oxidoreductase, prokaryotes (M00144)
- Succinate dehydrogenase, prokaryotes (M00149)
- Citrate cycle, first carbon oxidation, oxaloacetate => 2-oxoglutarate (M00010)
- Citrate cycle, second carbon oxidation, 2-oxoglutarate => oxaloacetate (M00011)
- Glyoxylate cycle (M00012)
- PRPP biosynthesis, ribose-5P => PRPP (M00005)
- NAD biosynthesis, aspartate => quinolinate => NAD (M00115)
- Glutathione biosynthesis, glutamate => glutathione (M00118)
- Pentose phosphate pathway, non-oxidative phase, fructose-6P => ribose-5P (M00007)
- Citrate cycle (TCA cycle, Krebs cycle) (M00009)
- Proline biosynthesis, glutamate => proline (M00015)
- Lysine biosynthesis, succinyl-DAP pathway, aspartate => lysine (M00016)
- Methionine biosynthesis, aspartate => homoserine => methionine (M00017)
- Threonine biosynthesis, aspartate => homoserine => threonine (M00018)
- Propanoyl-CoA metabolism, propanoyl-CoA => succinyl-CoA (M00741)
- Cytochrome bc1 complex respiratory unit (M00151)
- Cytochrome c oxidase, prokaryotes (M00155)
- Glycine cleavage system (M00621)
- Isoleucine biosynthesis, threonine => 2-oxobutanoate => isoleucine (M00570)
- F-type ATPase, prokaryotes and chloroplasts (M00157)
- Leucine biosynthesis, 2-oxoisovalerate => 2-oxoisocaproate (M00432)
- Fatty acid biosynthesis, initiation (M00082)
- Fatty acid biosynthesis, elongation (M00083)
- Pyruvate oxidation, pyruvate => acetyl-CoA (M00307)
- beta-Oxidation (M00087)
- CAM (Crassulacean acid metabolism), light (M00169)
- dTDP-L-Rha biosynthesis, Glc-1P => dTDP-L-Rha (M00793)
- Arginine biosynthesis, glutamate => acetylcitrulline => arginine (M00845)
- Lipoic acid biosynthesis, plants and bacteria, octanoyl-ACP => dihydrolipoyl-E2/H (M00881)
- Pyrimidine deoxyribonucleotide biosynthesis, UDP => dTTP (M00938)
- Proline degradation, proline => glutamate (M00970)
- UDP-GlcNAc biosynthesis, prokaryotes, Fru-6P => UDP-GlcNAc (M00909)
- UDP-MurNAc biosynthesis, Fru-6P => UDP-MurNAc (M00995)
- GDP-L-Fuc biosynthesis, GDP-Man => GDP-L-Fuc (M01016)
- PreQ1 biosynthesis, GTP => 7-Aminomethyl-7-deazaguanine (M00988)
- UDP-GlcA/GalA biosynthesis, UDP-Glc => UDP-GlcA => UDP-GalA (M00999)
